Pathway: Porphyrin metabolism - Haemophilus influenzae KR494 (serotype f)
KEGG pathway hik00860
Organism: Haemophilus influenzae KR494 (serotype f) (Prokaryotes > Bacteria > other Gammaproteobacteria > Haemophilus)
Genes are placed on KEGG's reference pathway by orthology. The organism may not use every step.
Class: Metabolism > Metabolism of cofactors and vitamins

Porphyrins are a group of chemical compounds with the backbone ring structure consisting of four linked pyrrole units. Metal complexes of porphyrins, as well as those of corrinoids with the one-carbon shorter ring structure, play important biological roles. They include iron-containing heme, magnesium-containing chlorophyll, nickel-containing coenzyme F430 and cobalt-containing cobamide (such as vitamin B12 coenzyme) as shown in this map.

Reactions
Uroporphyrinogen III => Precorrin 2. 2 S-Adenosyl-L-methionine + Uroporphyrinogen III <=> 2 S-Adenosyl-L-homocysteine + Precorrin 2 (R03194, EC 2.1.1.107). Catalysed by uroporphyrin-III C-methyltransferase: HifGL_001613.
L-Glutamate => L-Glutamyl-tRNA(Glu). tRNA(Glu) + L-Glutamate + ATP <=> L-Glutamyl-tRNA(Glu) + Diphosphate + AMP (R05578, EC 6.1.1.17). Catalysed by glutamyl-tRNA synthetase: gltX (HifGL_001797).
Protoporphyrin => Heme. Protoporphyrin + Fe2+ <=> Heme + 2 H+ (R00310, EC 4.98.1.1). Catalysed by protoporphyrin/coproporphyrin ferrochelatase: hemH (HifGL_001465).
Coproporphyrin III => Fe-coproporphyrin III. Fe-coproporphyrin III + 2 H+ <=> Coproporphyrin III + Fe2+ (R11329, EC 4.99.1.9). Catalysed by protoporphyrin/coproporphyrin ferrochelatase: hemH.
Heme => Biliverdin-IX-delta + Fe2+. Heme + 3 Reduced acceptor + 3 Oxygen <=> Biliverdin-IX-delta + CO + Fe2+ + 3 Acceptor + 3 H2O (R11816, EC 1.14.99.58). Catalysed by heme oxygenase (biliverdin-IX-beta and delta-forming): HifGL_001637, HifGL_001664.
Heme => Biliverdin-IX-beta + Fe2+. Heme + 3 Reduced acceptor + 3 Oxygen <=> Biliverdin-IX-beta + CO + Fe2+ + 3 Acceptor + 3 H2O (R11817, EC 1.14.99.58). Catalysed by heme oxygenase (biliverdin-IX-beta and delta-forming): HifGL_001637, HifGL_001664.
